One subsystem of 1196184.3 (emmamglass/PATHGENN), a genome-scale metabolic model of Listeria monocytogenes serotype 1/2a str. 08-6997: 14 reactions and 13 genes.
The model file names no subsystems; reactions are grouped by the subsystem or pathway that their identifiers have in BiGG, VMH, KEGG or MetaCyc, so a group may be only a fragment of its pathway.
The model names genes by KEGG entries, such as lmn:LM5578_2248. These are probably homologs, not this organism's own genes.

1. (R)-Pantoate:NADP+ 2-oxidoreductase, EC 1.1.1.169
   Pantoate + NADP <=> 2-Dehydropantoate + NADPH + H+  (cytosol)
   Genes: lmn:LM5578_2248

2. 3-CH3-2-OXOBUTANOATE-OH-CH3-XFER-RXN, EC 2.1.2.11
   H2O + 3-Methyl-2-oxobutanoate + 5-10-Methylenetetrahydrofolate <=> Tetrahydrofolate + 2-Dehydropantoate  (cytosol)
   Genes: lmo:lmo1902

3. ATP:pantothenate 4'-phosphotransferase, EC 2.7.1.33, 2.7.1.34
   Pantetheine + ATP <=> Phosphopantetheine + ADP + H+  (cytosol)
   Genes: lmo:lmo0922 or lmn:LM5578_2797

4. Pantetheine-Phosphate Adenylyltransferase, EC 2.7.7.3
   ATP + Phosphopantetheine => PPi + Dephospho-CoA  (cytosol)
   Genes: lmn:LM5578_2253

5. Dephospho-Coa Kinase, EC 2.7.1.24
   ATP + Dephospho-CoA => ADP + CoA + H+  (cytosol)
   Genes: lmo:lmo1563

6. ATP:pantothenate 4'-phosphotransferase, EC 2.7.1.33
   N-Pantothenoylcysteine + ATP <=> (R)-4'-Phosphopantothenoyl-L-cysteine + ADP + H+  (cytosol)
   Genes: lmo:lmo0922 or lmn:LM5578_2797

7. N-[(R)-4'-Phosphopantothenoyl]-L-cysteine carboxy-lyase, EC 4.1.1.36
   (R)-4'-Phosphopantothenoyl-L-cysteine + H+ => CO2 + Phosphopantetheine  (cytosol)
   Genes: lmn:LM5578_2027

8. Acetolactate Synthase, EC 2.2.1.6
   2 Pyruvate + H+ => CO2 + ALCTT  (cytosol)
   Genes: lmn:LM5578_2208 or lmo:lmo1985 or lmn:LM5578_2185

9. 2,3-Dihydroxy-3-Methylbutanoate:Nadp+ Oxidoreductase (Isomerizing), EC 1.1.1.86
   ALCTT + NADPH + H+ <=> NADP + 2,3-Dihydroxy-isovalerate  (cytosol)
   Genes: lmn:LM5578_2188

10. 2,3-Dihydroxy-3-methylbutanoate hydro-lyase, EC 4.2.1.9
   2,3-Dihydroxy-isovalerate => H2O + 3-Methyl-2-oxobutanoate  (cytosol)
   Genes: lmn:LM5578_2184

11. CoA:apo-[acyl-carrier-protein] pantetheinephosphotransferase, EC 2.7.8.-, 2.7.8.7
   apo-ACP + CoA <=> Adenosine 3-5-bisphosphate + ACP  (cytosol)
   Genes: lmo:lmo0885

12. ATP:pantothenate 4-phosphotransferase
   H2O [cytosol] + ATP [cytosol] + PAN [extracellular] => ADP [cytosol] + Phosphate [cytosol] + H+ [cytosol] + PAN [cytosol]

13. ATP:pantothenate 4'-phosphotransferase, EC 2.7.1.33
   PAN + ATP <=> 4-phosphopantothenate + ADP + H+  (cytosol)
   Genes: lmo:lmo0922 or lmn:LM5578_2797

14. (R)-4'-Phosphopantothenate:L-Cysteine Ligase, EC 6.3.2.5
   4-phosphopantothenate + CTP + L-Cysteine => PPi + CMP + 2 H+ + (R)-4'-Phosphopantothenoyl-L-cysteine  (cytosol)
   Genes: lmn:LM5578_2027

Genes: lmn:LM5578_2184, lmn:LM5578_2188, lmn:LM5578_2248, lmo:lmo0922, lmn:LM5578_2797, lmn:LM5578_2208, lmo:lmo1985, lmn:LM5578_2185, lmo:lmo1563, lmo:lmo0885, lmo:lmo1902, lmn:LM5578_2253, lmn:LM5578_2027

Subsystem: Pantothenate and CoA biosynthesis